L-homoserine biosynthesis in an organism or community that the file does not name
Subsystem of Rectum.out.p_ctg.gfa.seq.fa.len.circular.fa.143 (ParkinsonLab/ChickenGIT_modeling), a genome-scale metabolic model of an organism or community that the file does not name. It holds 4 reactions and 3 genes.

1. ATP:L-aspartate 4-phosphotransferase (rxn00337_c0), EC 2.7.2.4
   ATP + L-Aspartate <-> ADP + 4-Phospho-L-aspartate  (cytosol)
   Genes: Rectum_out_p_ctg_gfa_seq_fa_len_circular_728065_726902

2. L-Aspartate-4-semialdehyde:NADP+ oxidoreductase (phosphorylating) (rxn01643_c0), EC 1.2.1.11
   Phosphate + NADP + L-Aspartate4-semialdehyde <-> H+ + NADPH + 4-Phospho-L-aspartate  (cytosol)
   Genes: Rectum_out_p_ctg_gfa_seq_fa_len_circular_994042_994827

3. L-Homoserine:NAD+ oxidoreductase (rxn01301_c0), EC 1.1.1.3
   H+ + NADH + L-Aspartate4-semialdehyde -> NAD + L-Homoserine  (cytosol)
   Genes: Rectum_out_p_ctg_gfa_seq_fa_len_circular_321506_322507

4. L-Homoserine:NADP+ oxidoreductase (rxn01302_c0), EC 1.1.1.3
   H+ + NADPH + L-Aspartate4-semialdehyde -> NADP + L-Homoserine  (cytosol)
   Genes: Rectum_out_p_ctg_gfa_seq_fa_len_circular_321506_322507

Genes: Rectum_out_p_ctg_gfa_seq_fa_len_circular_728065_726902, Rectum_out_p_ctg_gfa_seq_fa_len_circular_321506_322507, Rectum_out_p_ctg_gfa_seq_fa_len_circular_994042_994827